A KEGG organism pathway
Organism: Lytechinus variegatus (green sea urchin) (Eukaryotes > Animals > other Deuterostomes > Echinoderms) (part 5 of 11)
Projected from a reference pathway through KEGG orthologs, so not all of it need apply to this organism.

[Reaction sequence 81]
11. Dihydropteroate <=> Dihydrofolate. ATP + Dihydropteroate + L-Glutamate <=> ADP + Orthophosphate + Dihydrofolate (R02237, EC 6.3.2.17). Catalysed by folylpolyglutamate synthase: 121410211, 121411313, 121425259, 121428503, 121429650.
12. Dihydrofolate <=> Tetrahydrofolate. Tetrahydrofolate + NAD+ <=> Dihydrofolate + NADH + H+ (R00936, EC 1.5.1.3). Catalysed by dihydrofolate reductase: 121410592. Alternatively: Tetrahydrofolate + NADP+ <=> Dihydrofolate + NADPH + H+ (R00939, EC 1.5.1.3). Catalysed by dihydrofolate reductase: 121410592.

[Reaction sequence 82 (genes listed for only part of it)]
1. UDP-glucose <=> UDP-glucuronate. UDP-glucose + H2O + 2 NAD+ <=> UDP-glucuronate + 2 NADH + 2 H+ (R00286, EC 1.1.1.22). Catalysed by UDPglucose 6-dehydrogenase: ugdh (121416216).
2. UDP-glucuronate <=> beta-D-Glucuronoside. UDP-glucuronate + ROH <=> UDP + beta-D-Glucuronoside (R01383, EC 2.4.1.17). Catalysed by glucuronosyltransferase: 121405699, 121406323, 121406547, 121407552, 121407756, 121408616, 121408617, 121408618, 121408619, 121408776, 121409213, 121410018, 121410198, 121411226, 121412844, 121413786, 121414082, 121414083, 121414084, 121414883, 121415001, 121415166, 121416272, 121416273, 121416303, 121417983, 121417989, 121418571, 121419193, 121419669, 121419946, 121419947, 121420021, 121420023, 121420103, 121420176, 121420411, 121420443, 121420472, 121421152, 121421394, 121421448, 121424053, 121424295, 121424305, 121424319, 121424385, 121424485, 121425005, 121425554, 121425639, 121426301, 121426378, 121426563, 121426855, 121427753, 121428839.
3. beta-D-Glucuronoside <=> D-Glucuronate. H2O + beta-D-Glucuronoside <=> D-Glucuronate + Alcohol (R01478, EC 3.2.1.31). Catalysed by beta-glucuronidase: gusb.
4. D-Glucuronate <=> L-Gulonate. Reaction R01481. No gene is listed for this step.
5. L-Gulonate <=> 3-Dehydro-L-gulonate. L-Gulonate + NAD+ <=> 3-Dehydro-L-gulonate + NADH + H+ (R02640, EC 1.1.1.45). Catalysed by L-gulonate 3-dehydrogenase: 121413622, 121413623, 121413666, 121413667.
6. 3-Dehydro-L-gulonate <=> L-Xylulose. 3-Dehydro-L-gulonate <=> L-Xylulose + CO2 (R01905, EC 4.1.1.34). Catalysed by dehydro-L-gulonate decarboxylase: c11orf54 (121408652).
7. L-Xylulose <=> Xylitol. Xylitol + NADP+ <=> L-Xylulose + NADPH + H+ (R01904, EC 1.1.1.10). Catalysed by L-xylulose reductase: 121422815.
8. Xylitol <=> D-Xylulose. Xylitol + NAD+ <=> D-Xylulose + NADH + H+ (R01896, EC 1.1.1.14). Catalysed by L-iditol 2-dehydrogenase: 121414237, 121416258, 121416289.
9. D-Xylulose <=> D-Xylulose 5-phosphate. ATP + D-Xylulose <=> ADP + D-Xylulose 5-phosphate (R01639, EC 2.7.1.17). Catalysed by xylulokinase: 121411104, 121411156.

[Reaction sequence 83 (genes listed for only part of it)]
1. D-Glucose 1-phosphate <=> UDP-glucose. Reaction R00289 (ugp2), as in step 3 of reaction sequence 60.
2. UDP-glucose <=> UDP-glucuronate. Reaction R00286 (ugdh), as in step 1 of reaction sequence 82.
3. UDP-glucuronate <=> beta-D-Glucuronoside. Reaction R01383 (121405699, 121406323, 121406547, 121407552, 121407756, 121408616, 121408617, 121408618, 121408619, 121408776, 121409213, 121410018, 121410198, 121411226, 121412844, 121413786, 121414082, 121414083, 121414084, 121414883, 121415001, 121415166, 121416272, 121416273, 121416303, 121417983, 121417989, 121418571, 121419193, 121419669, 121419946, 121419947, 121420021, 121420023, 121420103, 121420176, 121420411, 121420443, 121420472, 121421152, 121421394, 121421448, 121424053, 121424295, 121424305, 121424319, 121424385, 121424485, 121425005, 121425554, 121425639, 121426301, 121426378, 121426563, 121426855, 121427753, 121428839), as in step 2 of reaction sequence 82.
4. beta-D-Glucuronoside <=> D-Glucuronate. Reaction R01478 (gusb), as in step 3 of reaction sequence 82.
5. D-Glucuronate <=> L-Gulonate. Reaction R01481. No gene is listed for this step.
6. L-Gulonate <=> L-Gulono-1,4-lactone. L-Gulono-1,4-lactone + H2O <=> L-Gulonate (R02933, EC 3.1.1.17). Catalysed by gluconolactonase: 121430848, 121430862, 121431113, 121431432.
7. L-Gulono-1,4-lactone => Ascorbate. L-Gulono-1,4-lactone + Oxygen <=> L-xylo-Hexulonolactone + Hydrogen peroxide (R03184, EC 1.1.3.8). Catalysed by L-gulonolactone oxidase: 121417062, 121432275. Then: Ascorbate <=> L-xylo-Hexulonolactone (R00647). Non-enzymatic. Alternatively: L-Gulono-1,4-lactone + Oxygen <=> Ascorbate + Hydrogen peroxide (R10053, EC 1.1.3.8). Catalysed by L-gulonolactone oxidase: 121417062, 121432275.

[Reaction sequence 84]
1. L-Glutamine <=> Carbamoyl phosphate. 2 ATP + L-Glutamine + HCO3- + H2O <=> 2 ADP + Orthophosphate + L-Glutamate + Carbamoyl phosphate (R00575, EC 6.3.5.5). Catalysed by carbamoyl-phosphate synthase / aspartate carbamoyltransferase / dihydroorotase: 121430499, 121430504.
2. Carbamoyl phosphate <=> N-Carbamoyl-L-aspartate. Carbamoyl phosphate + L-Aspartate <=> Orthophosphate + N-Carbamoyl-L-aspartate (R01397, EC 2.1.3.2). Catalysed by carbamoyl-phosphate synthase / aspartate carbamoyltransferase / dihydroorotase: 121430499, 121430504.
3. N-Carbamoyl-L-aspartate <=> (S)-Dihydroorotate. (S)-Dihydroorotate + H2O <=> N-Carbamoyl-L-aspartate (R01993, EC 3.5.2.3). Catalysed by carbamoyl-phosphate synthase / aspartate carbamoyltransferase / dihydroorotase: 121430499, 121430504.
4. (S)-Dihydroorotate <=> Orotate. (S)-Dihydroorotate + Quinone <=> Orotate + Hydroquinone (R01868, EC 1.3.5.2). Catalysed by dihydroorotate dehydrogenase: dhodh (121407403).
5. Orotate + 5-Phospho-alpha-D-ribose 1-diphosphate <=> Orotidine 5'-phosphate. Orotidine 5'-phosphate + Diphosphate <=> Orotate + 5-Phospho-alpha-D-ribose 1-diphosphate (R01870, EC 2.4.2.10). Catalysed by uridine monophosphate synthetase: 121421634.
6. Orotidine 5'-phosphate <=> UMP. Orotidine 5'-phosphate <=> UMP + CO2 (R00965, EC 4.1.1.23). Catalysed by uridine monophosphate synthetase: 121421634.

[Reaction sequence 85 (genes listed for only part of it)]
1. Propanoyl-CoA <=> Propenoyl-CoA. Electron-transferring flavoprotein + Propanoyl-CoA <=> Reduced electron-transferring flavoprotein + Propenoyl-CoA (R04432, EC 1.3.8.1). Catalysed by butyryl-CoA dehydrogenase: acads. Alternatively: Propanoyl-CoA + Oxygen <=> Propenoyl-CoA + Hydrogen peroxide (R12356, EC 1.3.3.6). Catalysed by acyl-CoA oxidase: 121409265, 121409266, 121410280, acox1.
2. Propenoyl-CoA <=> 3-Hydroxypropionyl-CoA. 3-Hydroxypropionyl-CoA <=> Propenoyl-CoA + H2O (R03045, EC 4.2.1.17). Catalysed by enoyl-CoA hydratase: echs1; enoyl-CoA hydratase / 3-hydroxyacyl-CoA dehydrogenase / 3,2-trans-enoyl-CoA isomerase: 121426262; enoyl-CoA hydratase / long-chain 3-hydroxyacyl-CoA dehydrogenase: hadha.
3. 3-Hydroxypropionyl-CoA <=> 3-Hydroxypropanoate. 3-Hydroxypropanoate + CoA <=> 3-Hydroxypropionyl-CoA + H2O (R03158, EC 3.1.2.4). Catalysed by 3-hydroxyisobutyryl-CoA hydrolase: hibch (121411294).
4. 3-Hydroxypropanoate <=> 3-Oxopropanoate. Reaction R01608. No gene is listed for this step.
5. 3-Oxopropanoate <=> Acetyl-CoA. 3-Oxopropanoate + CoA + NAD+ <=> Acetyl-CoA + CO2 + NADH + H+ (R00705, EC 1.2.1.18, 1.2.1.27). Catalysed by malonate-semialdehyde dehydrogenase (acetylating) / methylmalonate-semialdehyde dehydrogenase: aldh6a1 (121418559). Alternatively: 3-Oxopropanoate + CoA + NADP+ <=> Acetyl-CoA + CO2 + NADPH + H+ (R00706, EC 1.2.1.18). Catalysed by malonate-semialdehyde dehydrogenase (acetylating) / methylmalonate-semialdehyde dehydrogenase: aldh6a1.

[Reaction sequence 86 (genes listed for only part of it)]
1. Acetyl-CoA <=> Acetoacetyl-CoA. Reaction R00238 (121413338, 121413393, 121414258, 121417419, 121417458, hadhb, 121425989), as in step 28 of reaction sequence 2.
2. Acetoacetyl-CoA + Acetyl-CoA <=> (S)-3-Hydroxy-3-methylglutaryl-CoA. (S)-3-Hydroxy-3-methylglutaryl-CoA + CoA <=> Acetyl-CoA + H2O + Acetoacetyl-CoA (R01978, EC 2.3.3.10). Catalysed by hydroxymethylglutaryl-CoA synthase: hmgcs1 (121423602).
3. (S)-3-Hydroxy-3-methylglutaryl-CoA <=> (R)-Mevalonate. (R)-Mevalonate + CoA + 2 NADP+ <=> (S)-3-Hydroxy-3-methylglutaryl-CoA + 2 NADPH + 2 H+ (R02082, EC 1.1.1.34). Catalysed by hydroxymethylglutaryl-CoA reductase (NADPH): hmgcr (121416227).
4. (R)-Mevalonate <=> (R)-5-Phosphomevalonate. Reaction R02245. No gene is listed for this step.
5. (R)-5-Phosphomevalonate <=> (R)-5-Diphosphomevalonate. ATP + (R)-5-Phosphomevalonate <=> ADP + (R)-5-Diphosphomevalonate (R03245, EC 2.7.4.2). Catalysed by phosphomevalonate kinase: 121415025.
6. (R)-5-Diphosphomevalonate <=> Isopentenyl diphosphate. ATP + (R)-5-Diphosphomevalonate <=> ADP + Orthophosphate + Isopentenyl diphosphate + CO2 (R01121, EC 4.1.1.33). Catalysed by diphosphomevalonate decarboxylase: 121407587, 121407787.
7. Isopentenyl diphosphate <=> Dimethylallyl diphosphate (R01123, EC 5.3.3.2). Catalysed by isopentenyl-diphosphate Delta-isomerase: 121426206.

[Reaction sequence 87 (genes listed for only part of it)]
1. (GlcNAc)3 (Man)5 (Asn)1 <=> (GlcNAc)3 (Man)3 (Asn)1. G00013 + 2 H2O <=> G00014 + 2 alpha-D-Mannose (R05984, EC 3.2.1.114). Catalysed by alpha-mannosidase II: 121411143, 121411194.
2. (GlcNAc)3 (Man)3 (Asn)1 <=> (GlcNAc)4 (Man)3 (Asn)1. UDP-N-acetyl-D-glucosamine + G00014 <=> UDP + G00015 (R05985, EC 2.4.1.143). Catalysed by alpha-1,6-mannosyl-glycoprotein beta-1,2-N-acetylglucosaminyltransferase: mgat2 (121425210).
3. (GlcNAc)4 (Man)3 (Asn)1 <=> (GlcNAc)5 (Man)3 (Asn)1. Reaction R05986. No gene is listed for this step.
4. From the product of step 2: (GlcNAc)4 (Man)3 (Asn)1 <=> (GlcNAc)5 (Man)3 (Asn)1. UDP-N-acetyl-D-glucosamine + G00015 <=> UDP + G00020 (R05987, EC 2.4.1.145). Catalysed by alpha-1,3-mannosylglycoprotein beta-1,4-N-acetylglucosaminyltransferase A/B: 121406135.
5. (GlcNAc)5 (Man)3 (Asn)1 <=> (GlcNAc)6 (Man)3 (Asn)1. UDP-N-acetyl-D-glucosamine + G00020 <=> UDP + G00021 (R05991, EC 2.4.1.155). Catalysed by alpha-1,3(6)-mannosylglycoprotein beta-1,6-N-acetyl-glucosaminyltransferase: mgat5 (121428818).
6. (GlcNAc)6 (Man)3 (Asn)1 <=> (GlcNAc)7 (Man)3 (Asn)1. UDP-N-acetyl-D-glucosamine + G00021 <=> UDP + G00022 (R05992, EC 2.4.1.201). Catalysed by alpha-1,3-mannosylglycoprotein beta-1,4-N-acetylglucosaminyltransferase C: 121421055, 121421344, 121431190, 121431194.
7. From the product of step 2: (GlcNAc)4 (Man)3 (Asn)1 <=> Core fucose. GDP-L-fucose + G00015 <=> GDP + Core fucose (R05988, EC 2.4.1.68). Catalysed by glycoprotein 6-alpha-L-fucosyltransferase: 121418739, 121418741, 121421470, 121421472.
8. Core fucose <=> (Gal)2 (GlcNAc)4 (LFuc)1 (Man)3 (Asn)1. Reaction R05989. No gene is listed for this step.
9. (Gal)2 (GlcNAc)4 (LFuc)1 (Man)3 (Asn)1 <=> DS 3. Reaction R05990. No gene is listed for this step.

[Reaction sequence 88 (genes listed for only part of it)]
1. (25S)-3alpha,7alpha,12alpha-Trihydroxy-5beta-cholestan-26-oyl-CoA <=> (24E)-3alpha,7alpha,12alpha-Trihydroxy-5beta-cholest-24-enoyl-CoA. Reaction R08735. No gene is listed for this step.
2. (24E)-3alpha,7alpha,12alpha-Trihydroxy-5beta-cholest-24-enoyl-CoA <=> (24R,25R)-3alpha,7alpha,12alpha,24-Tetrahydroxy-5beta-cholestanoyl-CoA. (24R,25R)-3alpha,7alpha,12alpha,24-Tetrahydroxy-5beta-cholestanoyl-CoA <=> (24E)-3alpha,7alpha,12alpha-Trihydroxy-5beta-cholest-24-enoyl-CoA + H2O (R04813, EC 4.2.1.107). Catalysed by (3R)-3-hydroxyacyl-CoA dehydrogenase / 3a,7a,12a-trihydroxy-5b-cholest-24-enoyl-CoA hydratase / enoyl-CoA hydratase 2: 121415898.
3. (24R,25R)-3alpha,7alpha,12alpha,24-Tetrahydroxy-5beta-cholestanoyl-CoA <=> 3alpha,7alpha,12alpha-Trihydroxy-5beta-24-oxocholestanoyl-CoA. (24R,25R)-3alpha,7alpha,12alpha,24-Tetrahydroxy-5beta-cholestanoyl-CoA + NAD+ <=> 3alpha,7alpha,12alpha-Trihydroxy-5beta-24-oxocholestanoyl-CoA + NADH + H+ (R04812, EC 1.1.1.-). Catalysed by (3R)-3-hydroxyacyl-CoA dehydrogenase / 3a,7a,12a-trihydroxy-5b-cholest-24-enoyl-CoA hydratase / enoyl-CoA hydratase 2: 121415898.
4. 3alpha,7alpha,12alpha-Trihydroxy-5beta-24-oxocholestanoyl-CoA <=> Choloyl-CoA. Propanoyl-CoA + Choloyl-CoA <=> CoA + 3alpha,7alpha,12alpha-Trihydroxy-5beta-24-oxocholestanoyl-CoA (R03719, EC 2.3.1.176). Catalysed by sterol carrier protein 2: 121423763.
5. New starting compound: (25S)-3alpha,7alpha-Dihydroxy-5beta-cholestanoyl-CoA <=> (24E)-3alpha,7alpha-Dihydroxy-5beta-cholest-24-enoyl-CoA. Reaction R08740. No gene is listed for this step.
6. (24E)-3alpha,7alpha-Dihydroxy-5beta-cholest-24-enoyl-CoA <=> (24R,25R)-3alpha,7alpha,24-Trihydroxy-5beta-cholestanoyl-CoA. (24E)-3alpha,7alpha-Dihydroxy-5beta-cholest-24-enoyl-CoA + H2O <=> (24R,25R)-3alpha,7alpha,24-Trihydroxy-5beta-cholestanoyl-CoA (R04809, EC 4.2.1.107). Catalysed by (3R)-3-hydroxyacyl-CoA dehydrogenase / 3a,7a,12a-trihydroxy-5b-cholest-24-enoyl-CoA hydratase / enoyl-CoA hydratase 2: 121415898.
7. (24R,25R)-3alpha,7alpha,24-Trihydroxy-5beta-cholestanoyl-CoA <=> 3alpha,7alpha-Dihydroxy-5beta-24-oxocholestanoyl-CoA. (24R,25R)-3alpha,7alpha,24-Trihydroxy-5beta-cholestanoyl-CoA + NAD+ <=> 3alpha,7alpha-Dihydroxy-5beta-24-oxocholestanoyl-CoA + NADH + H+ (R04810, EC 1.1.1.-). Catalysed by (3R)-3-hydroxyacyl-CoA dehydrogenase / 3a,7a,12a-trihydroxy-5b-cholest-24-enoyl-CoA hydratase / enoyl-CoA hydratase 2: 121415898.
8. 3alpha,7alpha-Dihydroxy-5beta-24-oxocholestanoyl-CoA <=> Chenodeoxycholoyl-CoA. Propanoyl-CoA + Chenodeoxycholoyl-CoA <=> CoA + 3alpha,7alpha-Dihydroxy-5beta-24-oxocholestanoyl-CoA (R04811, EC 2.3.1.176). Catalysed by sterol carrier protein 2: 121423763.

[Reaction sequence 89 (genes listed for only part of it)]
1. L-Glutamyl-tRNA(Glu) <=> (S)-4-Amino-5-oxopentanoate. Reaction R04109. No gene is listed for this step.
2. (S)-4-Amino-5-oxopentanoate <=> 5-Aminolevulinate. Reaction R02272. No gene is listed for this step.
3. 5-Aminolevulinate <=> Porphobilinogen. Reaction R00036 (alad), as in step 2 of reaction sequence 16.
4. Porphobilinogen <=> Hydroxymethylbilane. Reaction R00084 (121419813, 121419853), as in step 3 of reaction sequence 16.
5. Hydroxymethylbilane <=> Uroporphyrinogen III. Reaction R03165 (121425247), as in step 4 of reaction sequence 16.
6. Uroporphyrinogen III <=> Coproporphyrinogen III. Reaction R03197 (urod), as in step 5 of reaction sequence 16.
7. Coproporphyrinogen III <=> Coproporphyrin III. Coproporphyrinogen III + 3 Oxygen <=> Coproporphyrin III + 3 Hydrogen peroxide (R04178, EC 1.3.3.15). Catalysed by protoporphyrinogen/coproporphyrinogen III oxidase: ppox.
8. Coproporphyrin III <=> Fe-coproporphyrin III. Fe-coproporphyrin III + 2 H+ <=> Coproporphyrin III + Fe2+ (R11329, EC 4.99.1.9). Catalysed by protoporphyrin/coproporphyrin ferrochelatase: fech.
9. Fe-coproporphyrin III <=> Heme. Reaction R11522. No gene is listed for this step.

[Reaction sequence 90 (genes listed for only part of it)]
1. L-Aspartate <=> Iminoaspartate. L-Aspartate + NAD+ <=> Iminoaspartate + NADH + H+ (R07410, EC 1.4.1.21). Catalysed by aspartate dehydrogenase: 121409270. Alternatively: L-Aspartate + NADP+ <=> Iminoaspartate + NADPH + H+ (R07407, EC 1.4.1.21). Catalysed by aspartate dehydrogenase: 121409270.
2. Iminoaspartate <=> Quinolinate. Reaction R04292. No gene is listed for this step.
3. Quinolinate <=> Nicotinate D-ribonucleotide. Reaction R03348 (qprt), as in step 7 of reaction sequence 17.
4. Nicotinate D-ribonucleotide <=> Deamino-NAD+. Reaction R03005 (nmnat1), as in step 8 of reaction sequence 17.
5. Deamino-NAD+ <=> NAD+. Reaction R00257 (121405961), as in step 9 of reaction sequence 17.

[Reaction sequence 91 (genes listed for only part of it)]
1. [Protein]-L-serine + UDP-N-acetyl-D-galactosamine <=> Tn antigen. UDP-N-acetyl-D-galactosamine + [Protein]-L-serine <=> UDP + Tn antigen (R05907, EC 2.4.1.41). Catalysed by polypeptide N-acetylgalactosaminyltransferase: 121413439, galnt2 (121418216), 121418270, 121418417, 121418752, 121418755, galnt11 (121426288), 121426384, 121426392, 121426572, 121426655, 121426821, 121426862, 121426879, 121426916.
2. Tn antigen <=> Thomsen-Friedenreich antigen. UDP-D-galactose + Tn antigen <=> UDP + Thomsen-Friedenreich antigen (R05908, EC 2.4.1.122). Catalysed by glycoprotein-N-acetylgalactosamine 3-beta-galactosyltransferase: 121426022, 121426142, 121426276, 121426541, 121427429.
3. Thomsen-Friedenreich antigen <=> (Gal)1 (GalNAc)1 (GlcNAc)1 (Ser/Thr)1. UDP-N-acetyl-D-glucosamine + Thomsen-Friedenreich antigen <=> UDP + G00025 (R05912, EC 2.4.1.102). Catalysed by beta-1,3-galactosyl-O-glycosyl-glycoprotein beta-1,6-N-acetylglucosaminyltransferase: 121406338; beta-1,6-N-acetylglucosaminyltransferase 4: 121427840, 121427854, 121430095.
4. From the product of step 1: Tn antigen <=> (GalNAc)1 (GlcNAc)1 (Ser/Thr)1. Reaction R05909. No gene is listed for this step.
5. (GalNAc)1 (GlcNAc)1 (Ser/Thr)1 <=> (GalNAc)1 (GlcNAc)2 (Ser/Thr)1. Reaction R05915. No gene is listed for this step.
6. From the product of step 1: Tn antigen <=> (GalNAc)1 (GlcNAc)1 (Ser/Thr)1. UDP-N-acetyl-D-glucosamine + Tn antigen <=> UDP + G00031 (R05910, EC 2.4.1.102). Catalysed by beta-1,3-galactosyl-O-glycosyl-glycoprotein beta-1,6-N-acetylglucosaminyltransferase: 121406338.

[Reaction sequence 92 (genes listed for only part of it)]
1. Betaine <=> N,N-Dimethylglycine. Reaction R13016. No gene is listed for this step.
2. N,N-Dimethylglycine <=> Sarcosine. Reaction R01565 (121416264, 121416294), as in step 2 of reaction sequence 66.
3. Sarcosine <=> Glycine. Sarcosine + H2O + Oxygen <=> Glycine + Formaldehyde + Hydrogen peroxide (R00610, EC 1.5.3.1). Catalysed by sarcosine oxidase / L-pipecolate oxidase: 121409480, 121410114, 121414778, 121415547, 121415552.
4. Glycine <=> L-Serine. Reaction R00945 (shmt2, 121422525), as in step 1 of reaction sequence 28.
5. L-Serine <=> Pyruvate. L-Serine <=> Pyruvate + Ammonia (R00220, EC 4.3.1.17, 4.3.1.19). Catalysed by threonine dehydratase: 121424071; L-serine/L-threonine ammonia-lyase: 121408374.

[Reaction sequence 93 (genes listed for only part of it)]
1. Pregnenolone <=> 17alpha-Hydroxypregnenolone. Reaction R03783 (121405585, 121430712, 121431603, 121431604, 121432065), as in step 1 of reaction sequence 35.
2. 17alpha-Hydroxypregnenolone <=> 17alpha-Hydroxyprogesterone. 17alpha-Hydroxypregnenolone + NAD+ <=> 17alpha-Hydroxyprogesterone + NADH + H+ (R03327, EC 1.1.1.145, 5.3.3.1). Catalysed by 3beta-hydroxy-Delta5-steroid dehydrogenase / steroid Delta-isomerase: 121409070.
3. 17alpha-Hydroxyprogesterone <=> 5alpha-Pregnan-17alpha-ol-3,20-dione. 5alpha-Pregnan-17alpha-ol-3,20-dione + NADP+ <=> 17alpha-Hydroxyprogesterone + NADPH + H+ (R13215, EC 1.3.1.22). Catalysed by 3-oxo-5-alpha-steroid 4-dehydrogenase 1: srd5a1.
4. 5alpha-Pregnan-17alpha-ol-3,20-dione <=> 5alpha-Pregnane-3alpha,17alpha-diol-20-one. Reaction R13216 or R13217. No gene is listed for this step.
5. 5alpha-Pregnane-3alpha,17alpha-diol-20-one <=> Androsterone. 5alpha-Pregnane-3alpha,17alpha-diol-20-one + [Reduced NADPH---hemoprotein reductase] + Oxygen <=> Androsterone + Acetate + [Oxidized NADPH---hemoprotein reductase] + H2O (R13218, EC 1.14.14.32). Catalysed by steroid 17alpha-monooxygenase / 17alpha-hydroxyprogesterone deacetylase: 121405585, 121430712, 121431603, 121431604, 121432065.
6. Androsterone <=> Androstan-3alpha,17beta-diol. Reaction R13039 or R13219. No gene is listed for this step.
7. Androstan-3alpha,17beta-diol <=> Dihydrotestosterone. Reaction R04330 or R08963. No gene is listed for this step.

[Reaction sequence 94 (genes listed for only part of it)]
1. 1-Phosphatidyl-D-myo-inositol <=> 1-Phosphatidyl-1D-myo-inositol 4-phosphate. ATP + 1-Phosphatidyl-D-myo-inositol <=> ADP + 1-Phosphatidyl-1D-myo-inositol 4-phosphate (R03361, EC 2.7.1.67). Catalysed by phosphatidylinositol 4-kinase A: 121409272; phosphatidylinositol 4-kinase type 2: 121424969; phosphatidylinositol 4-kinase B: pi4kb (121426875).
2. 1-Phosphatidyl-1D-myo-inositol 4-phosphate <=> 1-Phosphatidyl-D-myo-inositol 4,5-bisphosphate. ATP + 1-Phosphatidyl-1D-myo-inositol 4-phosphate <=> ADP + 1-Phosphatidyl-D-myo-inositol 4,5-bisphosphate (R03469, EC 2.7.1.68). Catalysed by 1-phosphatidylinositol-4-phosphate 5-kinase: 121411268; phosphatidylinositol-4-phosphate 5-kinase-like protein 1: pip5kl1 (121428651).
3. 1-Phosphatidyl-D-myo-inositol 4,5-bisphosphate <=> D-myo-Inositol 1,4,5-trisphosphate. 1-Phosphatidyl-D-myo-inositol 4,5-bisphosphate + H2O <=> D-myo-Inositol 1,4,5-trisphosphate + 1,2-Diacyl-sn-glycerol (R03435, EC 3.1.4.11). Catalysed by phosphatidylinositol phospholipase C, gamma-1: 121407285, 121407348; phosphatidylinositol phospholipase C, delta: 121426180; phosphatidylinositol phospholipase C, beta: plcb4 (121418309), 121419419; phosphatidylinositol phospholipase C, epsilon: plce1 (121425582); phosphatidylinositol phospholipase C, eta: 121427179.
4. D-myo-Inositol 1,4,5-trisphosphate <=> 1D-myo-Inositol 1,3,4,5-tetrakisphosphate. Reaction R03433. No gene is listed for this step.

[Reaction sequence 95 (genes listed for only part of it)]
1. L-Tyrosine <=> 3,4-Dihydroxy-L-phenylalanine. Tetrahydrobiopterin + L-Tyrosine + Oxygen <=> 3,4-Dihydroxy-L-phenylalanine + Dihydrobiopterin + H2O (R01815, EC 1.14.16.2). Catalysed by tyrosine 3-monooxygenase: th (121405946).
2. 3,4-Dihydroxy-L-phenylalanine <=> Dopamine. 3,4-Dihydroxy-L-phenylalanine <=> Dopamine + CO2 (R02080, EC 4.1.1.28). Catalysed by aromatic-L-amino-acid/L-tryptophan decarboxylase: 121408386, 121408390, 121412830, 121412854.
3. Dopamine <=> L-Noradrenaline. Dopamine + 2 Ascorbate + Oxygen <=> L-Noradrenaline + 2 Monodehydroascorbate + H2O (R02535, EC 1.14.17.1). Catalysed by dopamine beta-monooxygenase: 121429212.
4. L-Noradrenaline <=> L-Adrenaline. Reaction R02533. No gene is listed for this step.

[Reaction sequence 96 (genes listed for only part of it)]
1. GTP <=> (8S)-3',8-Cyclo-7,8-dihydroguanosine 5'-triphosphate. GTP + S-Adenosyl-L-methionine + Reduced acceptor <=> (8S)-3',8-Cyclo-7,8-dihydroguanosine 5'-triphosphate + 5'-Deoxyadenosine + L-Methionine + Acceptor (R09394, EC 4.1.99.22). Catalysed by GTP 3',8-cyclase / cyclic pyranopterin monophosphate synthase: mocs1 (121418903).
2. (8S)-3',8-Cyclo-7,8-dihydroguanosine 5'-triphosphate <=> Precursor Z. (8S)-3',8-Cyclo-7,8-dihydroguanosine 5'-triphosphate + H2O <=> Precursor Z + Diphosphate (R11372, EC 4.6.1.17). Catalysed by GTP 3',8-cyclase / cyclic pyranopterin monophosphate synthase: mocs1.
3. Precursor Z <=> Molybdopterin. Precursor Z + 2 Thiocarboxy-[sulfur-carrier protein] <=> Molybdopterin + 2 Sulfur-carrier protein (R09395, EC 2.8.1.12). Catalysed by molybdopterin synthase catalytic subunit: mocs2 (121415321).
4. Molybdopterin <=> Adenylated molybdopterin. Reaction R09726. No gene is listed for this step.
5. Adenylated molybdopterin <=> Molybdoenzyme molybdenum cofactor. Reaction R09735. No gene is listed for this step.

[Reaction sequence 97 (genes listed for only part of it)]
1. Progesterone <=> 17alpha-Hydroxyprogesterone. Progesterone + [Reduced NADPH---hemoprotein reductase] + Oxygen <=> 17alpha-Hydroxyprogesterone + [Oxidized NADPH---hemoprotein reductase] + H2O (R02211, EC 1.14.14.19). Catalysed by steroid 17alpha-monooxygenase / 17alpha-hydroxyprogesterone deacetylase: 121405585, 121430712, 121431603, 121431604, 121432065.
2. 17alpha-Hydroxyprogesterone <=> 11-Deoxycortisol. Reaction R03326. No gene is listed for this step.
3. 11-Deoxycortisol <=> Cortisol. Reaction R02843. No gene is listed for this step.
4. Cortisol <=> Cortisone. Cortisol + NADP+ <=> Cortisone + NADPH + H+ (R02836, EC 1.1.1.146). Catalysed by corticosteroid 11-beta-dehydrogenase isozyme 1: hsd11b1 (121410746).

[Reaction sequence 98 (genes listed for only part of it)]
1. L-Tryptophan <=> 5-Hydroxy-L-tryptophan. Tetrahydrobiopterin + L-Tryptophan + Oxygen <=> 5-Hydroxy-L-tryptophan + Dihydrobiopterin + H2O (R01814, EC 1.14.16.4). Catalysed by tryptophan 5-monooxygenase: 121406329.
2. 5-Hydroxy-L-tryptophan <=> Serotonin. 5-Hydroxy-L-tryptophan <=> Serotonin + CO2 (R02701, EC 4.1.1.28). Catalysed by aromatic-L-amino-acid/L-tryptophan decarboxylase: 121408386, 121408390, 121412830, 121412854.
3. Serotonin <=> N-Acetylserotonin. Reaction R02911. No gene is listed for this step.
4. N-Acetylserotonin <=> Melatonin. Reaction R03130. No gene is listed for this step.

[Reaction sequence 99 (genes listed for only part of it)]
1. Cholic acid <=> Choloyl-CoA. Reaction R02794. No gene is listed for this step.
2. Choloyl-CoA <=> Taurocholate. Choloyl-CoA + Taurine <=> CoA + Taurocholate (R03720, EC 2.3.1.65). Catalysed by bile acid-CoA:amino acid N-acyltransferase: 121409268.
3. From the product of step 1: Choloyl-CoA <=> Glycocholate. Choloyl-CoA + Glycine <=> CoA + Glycocholate (R03718, EC 2.3.1.65). Catalysed by bile acid-CoA:amino acid N-acyltransferase: 121409268.

[Reaction sequence 100 (genes listed for only part of it)]
1. Phosphatidate <=> CDP-diacylglycerol. CTP + Phosphatidate <=> Diphosphate + CDP-diacylglycerol (R01799, EC 2.7.7.41). Catalysed by phosphatidate cytidylyltransferase: 121431714.
2. CDP-diacylglycerol <=> Phosphatidylserine. Reaction R01800. No gene is listed for this step.
3. Phosphatidylserine <=> Phosphatidylethanolamine. Phosphatidylserine <=> Phosphatidylethanolamine + CO2 (R02055, EC 4.1.1.65). Catalysed by phosphatidylserine decarboxylase: pisd (121409143).

[Reaction sequence 101 (genes listed for only part of it)]
1. Octanoyl-[acp] <=> [Glycine cleavage system H]-N6-octanoyl-L-lysine. Octanoyl-[acp] + Glycine cleavage system H <=> [Glycine cleavage system H]-N6-octanoyl-L-lysine + Acyl-carrier protein (R12428, EC 2.3.1.181). Catalysed by lipoyl(octanoyl) transferase 2: lipt2 (121429696).
2. [Glycine cleavage system H]-N6-octanoyl-L-lysine <=> Dihydrolipoylprotein. Reaction R12424. No gene is listed for this step.
3. Dihydrolipoylprotein <=> Enzyme N6-(dihydrolipoyl)lysine. Dihydrolipoylprotein + Lipoyl-carrier protein E2 <=> Glycine cleavage system H + Enzyme N6-(dihydrolipoyl)lysine (R12432, EC 2.3.1.204). Catalysed by lipoyltransferase 1: lipt1 (121421324).

[Reaction sequence 102 (genes listed for only part of it)]
1. myo-Inositol <=> D-Glucuronate. myo-Inositol + Oxygen <=> D-Glucuronate + H2O (R01184, EC 1.13.99.1). Catalysed by inositol oxygenase: miox (121408200).
2. D-Glucuronate <=> D-Glucuronate 1-phosphate. ATP + D-Glucuronate <=> ADP + D-Glucuronate 1-phosphate (R01476, EC 2.7.1.43). Catalysed by glucuronokinase: 121420382.
3. D-Glucuronate 1-phosphate <=> UDP-glucuronate. Reaction R01381. No gene is listed for this step.

[Further reactions]
3alpha,7alpha,12alpha-Trihydroxy-5beta-cholestane <=> 3alpha,7alpha,12alpha,26-Tetrahydroxy-5beta-cholestane. 3alpha,7alpha,12alpha-Trihydroxy-5beta-cholestane + Oxygen + 2 H+ + 2 Reduced adrenal ferredoxin <=> 3alpha,7alpha,12alpha,26-Tetrahydroxy-5beta-cholestane + H2O + 2 Oxidized adrenal ferredoxin (R04807, EC 1.14.15.15). Catalysed by cholestanetriol 26-monooxygenase: 121407071.
3alpha,7alpha,12alpha,26-Tetrahydroxy-5beta-cholestane <=> 3alpha,7alpha,12alpha-Trihydroxy-5beta-cholestan-26-al (R08759, EC 1.14.15.15). Catalysed by cholestanetriol 26-monooxygenase: 121407071.
3alpha,7alpha,12alpha-Trihydroxy-5beta-cholestan-26-al <=> 3alpha,7alpha,12alpha-Trihydroxy-5beta-cholestanoate. 3alpha,7alpha,12alpha-Trihydroxy-5beta-cholestan-26-al + Oxygen + 2 H+ + 2 Reduced adrenal ferredoxin <=> 3alpha,7alpha,12alpha-Trihydroxy-5beta-cholestanoate + H2O + 2 Oxidized adrenal ferredoxin (R08761, EC 1.14.15.15). Catalysed by cholestanetriol 26-monooxygenase: 121407071.
(25R)-3alpha,7alpha,12alpha-Trihydroxy-5beta-cholestan-26-oyl-CoA <=> (25S)-3alpha,7alpha,12alpha-Trihydroxy-5beta-cholestan-26-oyl-CoA (R08734, EC 5.1.99.4). Catalysed by alpha-methylacyl-CoA racemase: amacr (121415085).
Choloyl-CoA <=> Cholic acid. Choloyl-CoA + H2O <=> Cholic acid + CoA (R07296, EC 3.1.2.27). Catalysed by bile acid-CoA:amino acid N-acyltransferase: 121409268; acyl-CoA thioesterase 8: acot8 (121408265).
3alpha,7alpha-Dihydroxy-5beta-cholestane <=> 3alpha,7alpha,26-Trihydroxy-5beta-cholestane. 3alpha,7alpha-Dihydroxy-5beta-cholestane + Oxygen + 2 H+ + 2 Reduced adrenal ferredoxin <=> 3alpha,7alpha,26-Trihydroxy-5beta-cholestane + H2O + 2 Oxidized adrenal ferredoxin (R04806, EC 1.14.15.15). Catalysed by cholestanetriol 26-monooxygenase: 121407071.
3alpha,7alpha,26-Trihydroxy-5beta-cholestane <=> 3alpha,7alpha-Dihydroxy-5beta-cholestan-26-al (R08758, EC 1.14.15.15). Catalysed by cholestanetriol 26-monooxygenase: 121407071.
3alpha,7alpha-Dihydroxy-5beta-cholestan-26-al <=> 3alpha,7alpha-Dihydroxy-5beta-cholestanate. 3alpha,7alpha-Dihydroxy-5beta-cholestan-26-al + Oxygen + 2 H+ + 2 Reduced adrenal ferredoxin <=> 3alpha,7alpha-Dihydroxy-5beta-cholestanate + H2O + 2 Oxidized adrenal ferredoxin (R08760, EC 1.14.15.15). Catalysed by cholestanetriol 26-monooxygenase: 121407071.
(25R)-3alpha,7alpha-Dihydroxy-5beta-cholestanoyl-CoA <=> (25S)-3alpha,7alpha-Dihydroxy-5beta-cholestanoyl-CoA (R08739, EC 5.1.99.4). Catalysed by alpha-methylacyl-CoA racemase: amacr.
Chenodeoxycholoyl-CoA <=> Chenodeoxycholate. Chenodeoxycholate + CoA <=> Chenodeoxycholoyl-CoA + H2O (R03974, EC 3.1.2.27). Catalysed by bile acid-CoA:amino acid N-acyltransferase: 121409268; acyl-CoA thioesterase 8: acot8.
Obtusifoliol <=> 4alpha-Methyl-5alpha-ergosta-8,14,24(28)-trien-3beta-ol. Obtusifoliol + 3 [Reduced NADPH---hemoprotein reductase] + 3 Oxygen <=> 4alpha-Methyl-5alpha-ergosta-8,14,24(28)-trien-3beta-ol + Formate + 3 [Oxidized NADPH---hemoprotein reductase] + 4 H2O (R05731, EC 1.14.14.154). Catalysed by sterol 14alpha-demethylase: 121413849, 121414019.
4alpha-Methylfecosterol <=> 24-Methylenelophenol (R07484, EC 5.3.3.5). Catalysed by cholestenol Delta-isomerase: ebp.
Delta7-Avenasterol <=> 5-Dehydroavenasterol. Delta7-Avenasterol + 2 Ferrocytochrome b5 + Oxygen + 2 H+ <=> 5-Dehydroavenasterol + 2 Ferricytochrome b5 + 2 H2O (R07486, EC 1.14.19.20). Catalysed by Delta7-sterol 5-desaturase: sc5d, 121431550, 121431726, 121431728, 121431747.
5-Dehydroavenasterol <=> Isofucosterol (R07487, EC 1.3.1.21). Catalysed by 7-dehydrocholesterol reductase: 121422238.
Isofucosterol <=> beta-Sitosterol. Isofucosterol + NADPH + H+ <=> beta-Sitosterol + NADP+ (R07488, EC 1.3.1.-). Catalysed by Delta24-sterol reductase: dhcr24.
Episterol <=> 5-Dehydroepisterol. Episterol + 2 Ferrocytochrome b5 + Oxygen + 2 H+ <=> 5-Dehydroepisterol + 2 Ferricytochrome b5 + 2 H2O (R07491, EC 1.14.19.20). Catalysed by Delta7-sterol 5-desaturase: sc5d, 121431550, 121431726, 121431728, 121431747.
5-Dehydroepisterol <=> 24-Methylenecholesterol (R07492, EC 1.3.1.21). Catalysed by 7-dehydrocholesterol reductase: 121422238.
24-Methylenecholesterol <=> Campesterol. 24-Methylenecholesterol + NADPH + H+ <=> Campesterol + NADP+ (R07493, EC 1.3.1.-). Catalysed by Delta24-sterol reductase: dhcr24.
(3S)-Citramalyl-CoA <=> Acetyl-CoA + Pyruvate (R00237, EC 4.1.3.25). Catalysed by (S)-citramalyl-CoA lyase: 121413732, 121414142.
OPC8-CoA <=> trans-2-Enoyl-OPC8-CoA. OPC8-CoA + FAD <=> trans-2-Enoyl-OPC8-CoA + FADH2 (R07888, EC 1.3.3.6). Catalysed by acyl-CoA oxidase: 121409265, 121409266, 121410280, acox1.
3-Oxo-OPC8-CoA <=> OPC6-CoA. OPC6-CoA + Acetyl-CoA <=> CoA + 3-Oxo-OPC8-CoA (R07891, EC 2.3.1.16). Catalysed by acetyl-CoA acyltransferase 1: 121425989.
OPC6-CoA <=> trans-2-Enoyl-OPC6-CoA. OPC6-CoA + FAD <=> trans-2-Enoyl-OPC6-CoA + FADH2 (R07892, EC 1.3.3.6). Catalysed by acyl-CoA oxidase: 121409265, 121409266, 121410280, acox1.
3-Oxo-OPC6-CoA <=> OPC4-CoA. OPC4-CoA + Acetyl-CoA <=> CoA + 3-Oxo-OPC6-CoA (R07895, EC 2.3.1.16). Catalysed by acetyl-CoA acyltransferase 1: 121425989.
OPC4-CoA <=> trans-2-Enoyl-OPC4-CoA. OPC4-CoA + FAD <=> trans-2-Enoyl-OPC4-CoA + FADH2 (R07896, EC 1.3.3.6). Catalysed by acyl-CoA oxidase: 121409265, 121409266, 121410280, acox1.
3-Oxo-OPC4-CoA <=> (+)-7-Isojasmonic acid CoA. (+)-7-Isojasmonic acid CoA + Acetyl-CoA <=> CoA + 3-Oxo-OPC4-CoA (R07899, EC 2.3.1.16). Catalysed by acetyl-CoA acyltransferase 1: 121425989.
4-Coumarate <=> p-Coumaroyl-CoA. ATP + 4-Coumarate + CoA <=> AMP + Diphosphate + p-Coumaroyl-CoA (R01616, EC 6.2.1.12). Catalysed by 4-coumarate--CoA ligase: 121430930.
Caffeoyl-CoA <=> Feruloyl-CoA. S-Adenosyl-L-methionine + Caffeoyl-CoA <=> S-Adenosyl-L-homocysteine + Feruloyl-CoA (R01942, EC 2.1.1.104). Catalysed by caffeoyl-CoA O-methyltransferase: 121421701.
Pyruvate <=> Oxaloacetate. ATP + Pyruvate + HCO3- <=> ADP + Orthophosphate + Oxaloacetate (R00344, EC 6.4.1.1). Catalysed by pyruvate carboxylase: pc (121419398).
Citrate <=> Acetyl-CoA. ATP + Citrate + CoA <=> ADP + Orthophosphate + Acetyl-CoA + Oxaloacetate (R00352, EC 2.3.3.8). Catalysed by ATP citrate (pro-S)-lyase: 121425947, 121426102, 121428901.
(2S)-Ethylmalonyl-CoA <=> (2R)-Ethylmalonyl-CoA (R09979, EC 5.1.99.1). Catalysed by methylmalonyl-CoA/ethylmalonyl-CoA epimerase: mcee.
2-Oxoglutarate <=> L-Glutamate. L-Glutamate + NADP+ + H2O <=> 2-Oxoglutarate + Ammonia + NADPH + H+ (R00248, EC 1.4.1.3). Catalysed by glutamate dehydrogenase (NAD(P)+): 121432076.
2,3-Dimethyl-5-phytylquinol <=> gamma-Tocopherol (R07502, EC 5.5.1.24). Catalysed by tocopherol cyclase: 121409600.
2-Methyl-6-phytylquinol <=> delta-Tocopherol (R07503, EC 5.5.1.24). Catalysed by tocopherol cyclase: 121409600.
6-Geranylgeranyl-2,3-dimethylbenzene-1,4-diol <=> gamma-Tocotrienol. gamma-Tocotrienol <=> 6-Geranylgeranyl-2,3-dimethylbenzene-1,4-diol (R10624, EC 5.5.1.24). Catalysed by tocopherol cyclase: 121409600.

The pathway described above: Metabolic pathways - Lytechinus variegatus (green sea urchin)
KEGG pathway lvg01100
